Pathway: Protein processing in endoplasmic reticulum - Bdellovibrio bacteriovorus W
KEGG pathway bbw04141
Organism: Bdellovibrio bacteriovorus W (Prokaryotes > Bacteria > Bdellovibrionota > Bdellovibrio)
The steps and any description are KEGG's general ones. This genome's genes are matched to them by orthology.
Class: Genetic Information Processing > Folding, sorting and degradation

The endoplasmic reticulum (ER) is a subcellular organelle where proteins are folded with the help of lumenal chaperones. Newly synthesized peptides enter the ER via the sec61 pore and are glycosylated. Correctly folded proteins are packaged into transport vesicles that shuttle them to the Golgi complex. Misfolded proteins are retained within the ER lumen in complex with molecular chaperones. Proteins that are terminally misfolded bind to BiP and are directed toward degradation through the proteasome in a process called ER-associated degradation (ERAD). Accumulation of misfolded proteins in the ER causes ER stress and activates a signaling pathway called the unfolded protein response (UPR). In certain severe situations, however, the protective mechanisms activated by the UPR are not sufficient to restore normal ER function and cells die by apoptosis.

Genes
BDW_08900: heat shock protein 90 [K04079]
BDW_10490: low molecular weight heat shock protein [K13993]
